Biosynthesis of secondary metabolites - Hymenobacter sp. DG25A (part 2 of 2)
KEGG pathway hye01110
Organism: Hymenobacter sp. DG25A (Prokaryotes > Bacteria > Bacteroidota > Hymenobacter)
Projected from a reference pathway through KEGG orthologs, so not all of it need apply to this organism.

## Further reactions
Acyl-carrier protein + Malonyl-CoA <=> Malonyl-[acyl-carrier protein]. Malonyl-CoA + Acyl-carrier protein <=> CoA + Malonyl-[acyl-carrier protein] (R01626, EC 2.3.1.39). Catalysed by [acyl-carrier-protein] S-malonyltransferase: AM218_09230.
Acetyl-CoA <=> Malonyl-CoA. ATP + Acetyl-CoA + HCO3- <=> ADP + Orthophosphate + Malonyl-CoA (R00742, EC 6.4.1.2). Catalysed by acetyl-CoA carboxylase, biotin carboxylase subunit: AM218_05180, AM218_06395; acetyl-CoA carboxylase carboxyl transferase subunit alpha: AM218_05595; acetyl-CoA carboxylase carboxyl transferase subunit beta: AM218_01825; acetyl-CoA carboxylase biotin carboxyl carrier protein: AM218_05185.
Acetaldehyde <=> Acetate. Acetaldehyde + NAD+ + H2O <=> Acetate + NADH + H+ (R00710, EC 1.2.1.3). Catalysed by aldehyde dehydrogenase (NAD+): AM218_15905.
Acetate <=> Acetyl-CoA. ATP + Acetate + CoA <=> AMP + Diphosphate + Acetyl-CoA (R00235, EC 6.2.1.1). Catalysed by acetyl-CoA synthetase: AM218_07025.
Propanoyl-CoA + Acetyl-CoA <=> 2-Methylacetoacetyl-CoA. Propanoyl-CoA + Acetyl-CoA <=> CoA + 2-Methylacetoacetyl-CoA (R00927, EC 2.3.1.16). Catalysed by acetyl-CoA acyltransferase: AM218_12355.
cis-beta-D-Glucosyl-2-hydroxycinnamate <=> cis-2-Hydroxycinnamate. cis-beta-D-Glucosyl-2-hydroxycinnamate + H2O <=> cis-2-Hydroxycinnamate + D-Glucose (R04998, EC 3.2.1.21). Catalysed by beta-glucosidase: AM218_11275.
Acetaldehyde <=> Acetate. Acetaldehyde + NADP+ + H2O <=> Acetate + NADPH + H+ (R00711, EC 1.2.1.-). Catalysed by aldehyde dehydrogenase: AM218_10980.
Malonyl-CoA <=> Dodecanoyl-[acyl-carrier protein]. Malonyl-CoA + Acetyl-CoA <=> Dodecanoyl-[acyl-carrier protein] (R11671). Catalysed by 3-oxoacyl-[acyl-carrier protein] reductase: AM218_08135, AM218_09675, AM218_13465; enoyl-[acyl-carrier protein] reductase I: AM218_10275; [acyl-carrier-protein] S-malonyltransferase: AM218_09230.
L-Aspartate <=> Oxaloacetate. L-Aspartate + 2-Oxoglutarate <=> Oxaloacetate + L-Glutamate (R00355, EC 2.6.1.1). Catalysed by aspartate aminotransferase: AM218_04210, AM218_07110, AM218_09755, AM218_11345.
Oxaloacetate <=> Phosphoenolpyruvate. ATP + Oxaloacetate <=> ADP + Phosphoenolpyruvate + CO2 (R00341, EC 4.1.1.49). Catalysed by phosphoenolpyruvate carboxykinase (ATP): AM218_05650.
Pyruvate <=> Phosphoenolpyruvate. ATP + Pyruvate + H2O <=> AMP + Phosphoenolpyruvate + Orthophosphate (R00199, EC 2.7.9.2). Catalysed by pyruvate, water dikinase: AM218_09885.
Pyruvate <=> Phosphoenolpyruvate. ATP + Pyruvate <=> ADP + Phosphoenolpyruvate (R00200, EC 2.7.1.40). Catalysed by pyruvate kinase: AM218_10675.
Pyruvate <=> Acetyl-CoA. Pyruvate + CoA + NAD+ <=> Acetyl-CoA + CO2 + NADH + H+ (R00209, EC 1.2.1.104). Catalysed by pyruvate dehydrogenase E1 component subunit alpha: AM218_14095; pyruvate dehydrogenase E1 component subunit beta: AM218_07740; dihydrolipoyl dehydrogenase: AM218_09650, AM218_15815; pyruvate dehydrogenase E2 component (dihydrolipoyllysine-residue acetyltransferase): AM218_03595.
L-Tyrosine <=> 3-(4-Hydroxyphenyl)pyruvate. L-Tyrosine + 2-Oxoglutarate <=> 3-(4-Hydroxyphenyl)pyruvate + L-Glutamate (R00734, EC 2.6.1.1, 2.6.1.9). Catalysed by aspartate aminotransferase: AM218_04210, AM218_07110, AM218_09755, AM218_11345; histidinol-phosphate aminotransferase: AM218_06250.
all-trans-Neurosporene <=> beta-Zeacarotene (R04801, EC 5.5.1.19). Catalysed by lycopene beta-cyclase: AM218_13330.
Dimethylallyl diphosphate <=> tRNA containing 6-isopentenyladenosine. Dimethylallyl diphosphate + tRNA adenine <=> Diphosphate + tRNA containing 6-isopentenyladenosine (R01122, EC 2.5.1.75). Catalysed by tRNA dimethylallyltransferase: AM218_04775.
Dimethylallyl diphosphate <=> 1-Hydroxy-2-methyl-2-butenyl 4-diphosphate. Dimethylallyl diphosphate + 2 Oxidized ferredoxin + H2O <=> 1-Hydroxy-2-methyl-2-butenyl 4-diphosphate + 2 Reduced ferredoxin + 2 H+ (R08210, EC 1.17.7.4). Catalysed by 4-hydroxy-3-methylbut-2-en-1-yl diphosphate reductase: AM218_09400, AM218_11120.
L-Valine <=> 3-Methyl-2-oxobutanoic acid. L-Valine + H2O + NAD+ <=> 3-Methyl-2-oxobutanoic acid + Ammonia + NADH + H+ (R01434, EC 1.4.1.9). Catalysed by leucine dehydrogenase: AM218_13815.
L-Isoleucine <=> (S)-3-Methyl-2-oxopentanoic acid. L-Isoleucine + NAD+ + H2O <=> (S)-3-Methyl-2-oxopentanoic acid + Ammonia + NADH + H+ (R02196, EC 1.4.1.9). Catalysed by leucine dehydrogenase: AM218_13815.
2-Oxoglutarate <=> Succinyl-CoA. 2-Oxoglutarate + CoA + NAD+ <=> Succinyl-CoA + CO2 + NADH + H+ (R08549, EC 1.2.1.105). Catalysed by 2-oxoglutarate dehydrogenase E1 component: AM218_15720; dihydrolipoyl dehydrogenase: AM218_09650, AM218_15815; 2-oxoglutarate dehydrogenase E2 component (dihydrolipoamide succinyltransferase): AM218_07180, AM218_15725.
N-Acetyl-L-glutamate <=> N-Acetyl-L-glutamate 5-phosphate. ATP + N-Acetyl-L-glutamate <=> ADP + N-Acetyl-L-glutamate 5-phosphate (R02649, EC 2.7.2.8). Catalysed by acetylglutamate kinase: AM218_10910.
Uroporphyrinogen I <=> Coproporphyrinogen I. Uroporphyrinogen I <=> Coproporphyrinogen I + 4 CO2 (R04972, EC 4.1.1.37). Catalysed by uroporphyrinogen decarboxylase: hemE.
Coproporphyrinogen III <=> Coproporphyrin III. Coproporphyrinogen III + 3 Oxygen <=> Coproporphyrin III + 3 Hydrogen peroxide (R04178, EC 1.3.3.15). Catalysed by protoporphyrinogen/coproporphyrinogen III oxidase: AM218_03270.
Protoporphyrin <=> Magnesium protoporphyrin. ATP + Protoporphyrin + Magnesium cation + H2O <=> ADP + Orthophosphate + Magnesium protoporphyrin + 2 H+ (R03877, EC 6.6.1.1). Catalysed by magnesium chelatase subunit I: AM218_07395.
Heme <=> Heme O. Heme + H2O + trans,trans-Farnesyl diphosphate <=> Heme O + Diphosphate (R07411, EC 2.5.1.141). Catalysed by heme o synthase: AM218_02615.
Heme O <=> Heme A. Heme O + H2O + 2 Acceptor <=> Heme A + 2 Reduced acceptor (R07412, EC 1.17.99.9). Catalysed by heme a synthase: AM218_02610.
3-Phospho-D-glycerate <=> 3-Phospho-D-glyceroyl phosphate. ATP + 3-Phospho-D-glycerate <=> ADP + 3-Phospho-D-glyceroyl phosphate (R01512, EC 2.7.2.3). Catalysed by phosphoglycerate kinase: pgk (AM218_08825).
3-Phospho-D-glycerate <=> 3-Phosphonooxypyruvate. 3-Phospho-D-glycerate + NAD+ <=> 3-Phosphonooxypyruvate + NADH + H+ (R01513, EC 1.1.1.95). Catalysed by D-3-phosphoglycerate dehydrogenase / 2-oxoglutarate reductase: AM218_02915, AM218_05235.
L-Serine <=> Pyruvate. L-Serine <=> Pyruvate + Ammonia (R00220, EC 4.3.1.17). Catalysed by L-serine dehydratase: AM218_06100, AM218_12740.
O-Phospho-L-serine <=> 3-Phosphonooxypyruvate. O-Phospho-L-serine + 2-Oxoglutarate <=> 3-Phosphonooxypyruvate + L-Glutamate (R04173, EC 2.6.1.52). Catalysed by phosphoserine aminotransferase: AM218_07270.
L-Serine <=> L-Cysteine. L-Serine + Hydrogen sulfide <=> L-Cysteine + H2O (R00891, EC 4.2.1.22). Catalysed by cystathionine beta-synthase: AM218_11150.
L-Serine <=> L-Cystathionine. L-Serine + L-Homocysteine <=> L-Cystathionine + H2O (R01290, EC 4.2.1.22). Catalysed by cystathionine beta-synthase: AM218_11150.
L-Cystathionine <=> L-Cysteine. L-Cystathionine + H2O <=> L-Cysteine + Ammonia + 2-Oxobutanoate (R01001, EC 4.4.1.1). Catalysed by cystathionine gamma-lyase: AM218_01800.
L-Homocysteine <=> L-Methionine. 5-Methyltetrahydrofolate + L-Homocysteine <=> Tetrahydrofolate + L-Methionine (R00946, EC 2.1.1.13). Catalysed by 5-methyltetrahydrofolate--homocysteine methyltransferase: AM218_15125.
2-Oxo-5-methylthiopentanoic acid <=> Homomethionine. 2-Oxo-5-methylthiopentanoic acid + L-Amino acid <=> Homomethionine + 2-Oxo acid (R08622, EC 2.6.1.-). Catalysed by branched-chain amino acid aminotransferase: AM218_02375, AM218_05940.
2-Phospho-D-glycerate <=> Phosphoenolpyruvate. 2-Phospho-D-glycerate <=> Phosphoenolpyruvate + H2O (R00658, EC 4.2.1.11). Catalysed by enolase 1/2/3: eno (AM218_01020).
2-Phospho-D-glycerate <=> 3-Phospho-D-glycerate (R01518, EC 5.4.2.12). Catalysed by 2,3-bisphosphoglycerate-independent phosphoglycerate mutase: AM218_14680.
Ammonia <=> L-Glutamine. L-Glutamine + H2O <=> L-Glutamate + Ammonia (R00256, EC 3.5.1.2, 6.3.5.5). Catalysed by carbamoyl-phosphate synthase large subunit: AM218_04525, AM218_10940; carbamoyl-phosphate synthase small subunit: AM218_04530, AM218_10935; phosphoribosylformylglycinamidine synthase subunit PurQ / glutaminase: AM218_16010.
L-Proline <=> (S)-1-Pyrroline-5-carboxylate. L-Proline + NAD+ <=> (S)-1-Pyrroline-5-carboxylate + NADH + H+ (R01248, EC 1.5.1.2). Catalysed by pyrroline-5-carboxylate reductase: AM218_06980.
L-Proline <=> (S)-1-Pyrroline-5-carboxylate. L-Proline + NADP+ <=> (S)-1-Pyrroline-5-carboxylate + NADPH + H+ (R01251, EC 1.5.1.2). Catalysed by pyrroline-5-carboxylate reductase: AM218_06980.
L-Proline <=> (S)-1-Pyrroline-5-carboxylate. L-Proline + Quinone <=> (S)-1-Pyrroline-5-carboxylate + Hydroquinone (R01253, EC 1.5.5.2). Catalysed by proline dehydrogenase: AM218_10170.
Links D-Glyceraldehyde and D-Glycerate. D-Glyceraldehyde + NAD+ + H2O <=> D-Glycerate + NADH + H+ (R01752, EC 1.2.1.3). Catalysed by aldehyde dehydrogenase (NAD+): AM218_15905.
CDP-diacylglycerol <=> Phosphatidylserine. CDP-diacylglycerol + L-Serine <=> CMP + Phosphatidylserine (R01800, EC 2.7.8.8). Catalysed by CDP-diacylglycerol---serine O-phosphatidyltransferase: AM218_11975.
Phosphatidylserine <=> Phosphatidylethanolamine. Phosphatidylserine <=> Phosphatidylethanolamine + CO2 (R02055, EC 4.1.1.65). Catalysed by phosphatidylserine decarboxylase: AM218_13665.
Phosphatidate <=> CDP-diacylglycerol. CTP + Phosphatidate <=> Diphosphate + CDP-diacylglycerol (R01799, EC 2.7.7.41). Catalysed by phosphatidate cytidylyltransferase: AM218_13675.
1,2-Diacyl-sn-glycerol <=> Phosphatidate. ATP + 1,2-Diacyl-sn-glycerol <=> ADP + Phosphatidate (R02240, EC 2.7.1.107). Catalysed by diacylglycerol kinase (ATP): AM218_14275.
ADP <=> ATP. ATP + NDP <=> ADP + Nucleoside triphosphate (R00331, EC 2.7.4.6). Catalysed by nucleoside-diphosphate kinase: AM218_11785.
L-Ornithine <=> L-Glutamate 5-semialdehyde. L-Ornithine + 2-Oxoglutarate <=> L-Glutamate 5-semialdehyde + L-Glutamate (R00667, EC 2.6.1.13). Catalysed by ornithine--oxo-acid transaminase: rocD (AM218_15365).
N-Acetyl-L-glutamate 5-semialdehyde <=> N-Acetyl-L-glutamate 5-phosphate. N-Acetyl-L-glutamate 5-semialdehyde + Orthophosphate + NADP+ <=> N-Acetyl-L-glutamate 5-phosphate + NADPH + H+ (R03443, EC 1.2.1.38). Catalysed by N-acetyl-gamma-glutamyl-phosphate reductase: AM218_10925.
sn-Glycerol 3-phosphate <=> Glycerone phosphate. sn-Glycerol 3-phosphate + NAD+ <=> Glycerone phosphate + NADH + H+ (R00842, EC 1.1.1.94). Catalysed by glycerol-3-phosphate dehydrogenase (NAD(P)+): AM218_06115.
sn-Glycerol 3-phosphate <=> Glycerone phosphate. sn-Glycerol 3-phosphate + NADP+ <=> Glycerone phosphate + NADPH + H+ (R00844, EC 1.1.1.94). Catalysed by glycerol-3-phosphate dehydrogenase (NAD(P)+): AM218_06115.
sn-Glycerol 3-phosphate <=> Glycerone phosphate. sn-Glycerol 3-phosphate + FAD <=> Glycerone phosphate + FADH2 (R00848, EC 1.1.5.3). Catalysed by glycerol-3-phosphate dehydrogenase: AM218_14990.
sn-Glycerol 3-phosphate <=> 1-Acyl-sn-glycerol 3-phosphate. sn-Glycerol 3-phosphate + Acyl-CoA <=> 1-Acyl-sn-glycerol 3-phosphate + CoA (R00851, EC 2.3.1.15). Catalysed by glycerol-3-phosphate O-acyltransferase / dihydroxyacetone phosphate acyltransferase: AM218_14335.
sn-Glycerol 3-phosphate <=> 1-Acyl-sn-glycerol 3-phosphate. Acyl phosphate + sn-Glycerol 3-phosphate <=> 1-Acyl-sn-glycerol 3-phosphate + Orthophosphate (R12241, EC 2.3.1.275). Catalysed by acyl phosphate:glycerol-3-phosphate acyltransferase: AM218_12180.
D-Ribulose 5-phosphate <=> D-Xylulose 5-phosphate (R01529, EC 5.1.3.1). Catalysed by ribulose-phosphate 3-epimerase: AM218_06285.
2-Polyprenyl-6-methoxy-1,4-benzoquinone <=> 2-Polyprenyl-3-methyl-6-methoxy-1,4-benzoquinone. 2-Polyprenyl-6-methoxy-1,4-benzoquinone + S-Adenosyl-L-methionine <=> 2-Polyprenyl-3-methyl-6-methoxy-1,4-benzoquinone + S-Adenosyl-L-homocysteine (R08774). Catalysed by demethylmenaquinone methyltransferase / 2-methoxy-6-polyprenyl-1,4-benzoquinol methylase: AM218_07315.
D-Fructose 6-phosphate <=> D-Fructose 1,6-bisphosphate. ATP + D-Fructose 6-phosphate <=> ADP + D-Fructose 1,6-bisphosphate (R00756, EC 2.7.1.11). Catalysed by 6-phosphofructokinase 1: AM218_04790.
D-Fructose 1,6-bisphosphate <=> Glycerone phosphate + D-Glyceraldehyde 3-phosphate (R01068, EC 4.1.2.13). Catalysed by fructose-bisphosphate aldolase, class II: AM218_10630; fructose-bisphosphate aldolase, class I: AM218_01820.
D-Glyceraldehyde 3-phosphate <=> Glycerone phosphate (R01015, EC 5.3.1.1). Catalysed by triosephosphate isomerase (TIM): AM218_12200.
D-Glyceraldehyde 3-phosphate <=> 3-Phospho-D-glyceroyl phosphate. D-Glyceraldehyde 3-phosphate + Orthophosphate + NAD+ <=> 3-Phospho-D-glyceroyl phosphate + NADH + H+ (R01061, EC 1.2.1.12). Catalysed by glyceraldehyde 3-phosphate dehydrogenase (phosphorylating): AM218_05060.
D-Glyceraldehyde 3-phosphate + D-Fructose 6-phosphate <=> D-Erythrose 4-phosphate + D-Xylulose 5-phosphate. D-Fructose 6-phosphate + D-Glyceraldehyde 3-phosphate <=> D-Erythrose 4-phosphate + D-Xylulose 5-phosphate (R01067, EC 2.2.1.1). Catalysed by transketolase: AM218_04830, AM218_04845.
D-Glyceraldehyde 3-phosphate + Sedoheptulose 7-phosphate <=> D-Xylulose 5-phosphate + D-Ribose 5-phosphate. Sedoheptulose 7-phosphate + D-Glyceraldehyde 3-phosphate <=> D-Ribose 5-phosphate + D-Xylulose 5-phosphate (R01641, EC 2.2.1.1). Catalysed by transketolase: AM218_04830, AM218_04845.
D-Ribose 5-phosphate <=> 5-Phospho-alpha-D-ribose 1-diphosphate. ATP + D-Ribose 5-phosphate <=> AMP + 5-Phospho-alpha-D-ribose 1-diphosphate (R01049, EC 2.7.6.1). Catalysed by ribose-phosphate pyrophosphokinase: AM218_04650, AM218_10770.
D-Ribose 5-phosphate <=> D-Ribulose 5-phosphate (R01056, EC 5.3.1.6). Catalysed by ribose 5-phosphate isomerase B: AM218_14455.
D-Glyceraldehyde 3-phosphate + Sedoheptulose 7-phosphate <=> D-Erythrose 4-phosphate + D-Fructose 6-phosphate. Sedoheptulose 7-phosphate + D-Glyceraldehyde 3-phosphate <=> D-Erythrose 4-phosphate + D-Fructose 6-phosphate (R08575, EC 2.2.1.2). Catalysed by transaldolase: AM218_07925.
D-Fructose 6-phosphate <=> D-Fructose 1,6-bisphosphate. D-Fructose 1,6-bisphosphate + H2O <=> D-Fructose 6-phosphate + Orthophosphate (R00762, EC 3.1.3.11). Catalysed by fructose-1,6-bisphosphatase I: AM218_07340.
2-Oxoadipate <=> Glutaryl-CoA. 2-Oxoadipate + CoA + NAD+ <=> Glutaryl-CoA + CO2 + NADH + H+ (R01933, EC 1.2.1.-). Catalysed by dihydrolipoyl dehydrogenase: AM218_09650, AM218_15815; 2-oxoglutarate dehydrogenase E2 component (dihydrolipoamide succinyltransferase): AM218_07180, AM218_15725.
Glutaryl-CoA <=> Crotonoyl-CoA. Glutaryl-CoA + Electron-transferring flavoprotein <=> Crotonoyl-CoA + Reduced electron-transferring flavoprotein + CO2 (R02488, EC 1.3.8.6). Catalysed by glutaryl-CoA dehydrogenase: AM218_01405.
Indole <=> L-Tryptophan. L-Serine + Indole <=> L-Tryptophan + H2O (R00674, EC 4.2.1.20). Catalysed by tryptophan synthase alpha chain: AM218_08180; tryptophan synthase beta chain: AM218_08185.
L-Arginine <=> Urea + L-Ornithine. L-Arginine + H2O <=> L-Ornithine + Urea (R00551, EC 3.5.3.1). Catalysed by arginase: AM218_03285.
L-Arginine <=> Agmatine. L-Arginine <=> Agmatine + CO2 (R00566, EC 4.1.1.19). Catalysed by arginine decarboxylase: AM218_03280.
Agmatine <=> Putrescine. Agmatine + H2O <=> Putrescine + Urea (R01157, EC 3.5.3.11). Catalysed by agmatinase: AM218_07550.
Propanoyl-CoA <=> (S)-Methylmalonyl-CoA. ATP + Propanoyl-CoA + HCO3- <=> ADP + Orthophosphate + (S)-Methylmalonyl-CoA (R01859, EC 6.4.1.3). Catalysed by propionyl-CoA carboxylase beta subunit: AM218_10135.
Prephenate <=> 3-(4-Hydroxyphenyl)pyruvate. Prephenate + NAD+ <=> 3-(4-Hydroxyphenyl)pyruvate + CO2 + NADH + H+ (R01728, EC 1.3.1.12). Catalysed by prephenate dehydrogenase: AM218_14325.
Isocitrate <=> 2-Oxoglutarate. Isocitrate + NAD+ <=> 2-Oxoglutarate + CO2 + NADH + H+ (R00709, EC 1.1.1.41). Catalysed by isocitrate dehydrogenase (NAD+): AM218_13800.
Isocitrate <=> Oxalosuccinate. Isocitrate + NADP+ <=> Oxalosuccinate + NADPH + H+ (R01899, EC 1.1.1.42). Catalysed by isocitrate dehydrogenase: AM218_11300.
Oxalosuccinate <=> 2-Oxoglutarate. Oxalosuccinate <=> 2-Oxoglutarate + CO2 (R00268, EC 1.1.1.42). Catalysed by isocitrate dehydrogenase: AM218_11300.
(S)-Malate <=> Oxaloacetate. (S)-Malate + Quinone <=> Oxaloacetate + Hydroquinone (R00361, EC 1.1.5.4). Catalysed by malate dehydrogenase (quinone): AM218_04130.
(S)-Malate <=> Fumarate. (S)-Malate <=> Fumarate + H2O (R01082, EC 4.2.1.2). Catalysed by fumarate hydratase, class II: fumC (AM218_14285).
alpha-D-Glucose 6-phosphate <=> beta-D-Glucose 6-phosphate (R02739, EC 5.3.1.9). Catalysed by glucose/mannose-6-phosphate isomerase: AM218_12885.
alpha-D-Glucose 6-phosphate <=> beta-D-Fructose 6-phosphate (R02740, EC 5.3.1.9). Catalysed by glucose/mannose-6-phosphate isomerase: AM218_12885.
alpha-D-Glucose 6-phosphate <=> D-Fructose 6-phosphate (R13199, EC 5.3.1.9). Catalysed by glucose/mannose-6-phosphate isomerase: AM218_12885.
D-Glucose 6-phosphate <=> D-Fructose 6-phosphate (R00771, EC 5.3.1.9). Catalysed by glucose/mannose-6-phosphate isomerase: AM218_12885.
1D-myo-Inositol 3-phosphate <=> myo-Inositol. 1D-myo-Inositol 3-phosphate + H2O <=> myo-Inositol + Orthophosphate (R01187, EC 3.1.3.25). Catalysed by myo-inositol-1(or 4)-monophosphatase: AM218_14395.
Starch <=> D-Glucose 1-phosphate. Starch + Orthophosphate <=> Amylose + D-Glucose 1-phosphate (R02111, EC 2.4.1.1). Catalysed by glycogen phosphorylase: AM218_14575; 4-alpha-glucanotransferase: AM218_15100; pullulanase: AM218_15205.
Starch <=> Maltose + Dextrin. Starch <=> Dextrin + Maltose (R02112, EC 3.2.1.1). Catalysed by alpha-amylase: AM218_01050.
Maltodextrin <=> Maltose. Maltodextrin + H2O <=> Maltose (R11262, EC 3.2.1.1). Catalysed by alpha-amylase: AM218_01050.
alpha,alpha-Trehalose <=> D-Glucose. alpha,alpha-Trehalose + H2O <=> 2 D-Glucose (R00010, EC 3.2.1.28). Catalysed by alpha,alpha-trehalase: AM218_11435.
L-Homoserine <=> O-Succinyl-L-homoserine. Succinyl-CoA + L-Homoserine <=> CoA + O-Succinyl-L-homoserine (R01777, EC 2.3.1.46). Catalysed by homoserine O-acetyltransferase/O-succinyltransferase: AM218_00390.
Succinate <=> Succinyl-CoA. ATP + Succinate + CoA <=> ADP + Orthophosphate + Succinyl-CoA (R00405, EC 6.2.1.5). Catalysed by succinyl-CoA synthetase alpha subunit: AM218_11155; succinyl-CoA synthetase beta subunit: sucC (AM218_08920).
Succinate <=> Fumarate. Quinone + Succinate <=> Hydroquinone + Fumarate (R02164, EC 1.3.5.1). Catalysed by succinate dehydrogenase flavoprotein subunit: sdhA (AM218_09250); succinate dehydrogenase iron-sulfur subunit: AM218_09255; succinate dehydrogenase cytochrome b subunit: AM218_09245.
L-Threonine <=> Glycine. L-Threonine <=> Glycine + Acetaldehyde (R00751, EC 4.1.2.48). Catalysed by threonine aldolase: AM218_03760.
(3R,2'S)-Myxol 2'-alpha-L-fucoside <=> (3S,2'S)-4-Ketomyxol 2'-alpha-L-fucoside. (3R,2'S)-Myxol 2'-alpha-L-fucoside + 2 Reduced acceptor + 2 Oxygen <=> (3S,2'S)-4-Ketomyxol 2'-alpha-L-fucoside + 2 Acceptor + 3 H2O (R07557, EC 1.14.99.64). Catalysed by beta-carotene/zeaxanthin 4-ketolase: AM218_09395.
Links Echinenone and 3'-Hydroxyechinenone. Echinenone + 2 Reduced ferredoxin + H+ + Oxygen <=> 3'-Hydroxyechinenone + 2 Oxidized ferredoxin + H2O (R07561, EC 1.14.15.24). Catalysed by beta-carotene 3-hydroxylase: AM218_09430.
Links 3'-Hydroxyechinenone and Phoenicoxanthin. 3'-Hydroxyechinenone + 2 Reduced acceptor + 2 Oxygen <=> Phoenicoxanthin + 2 Acceptor + 3 H2O (R07566, EC 1.14.99.64). Catalysed by beta-carotene/zeaxanthin 4-ketolase: AM218_09395.
Links 3'-Hydroxyechinenone and Adonixanthin. 3'-Hydroxyechinenone + 2 Reduced ferredoxin + H+ + Oxygen <=> Adonixanthin + 2 Oxidized ferredoxin + H2O (R07569, EC 1.14.15.24). Catalysed by beta-carotene 3-hydroxylase: AM218_09430.
Adonixanthin <=> Astaxanthin. Adonixanthin + 2 Reduced acceptor + 2 Oxygen <=> Astaxanthin + 2 Acceptor + 3 H2O (R07573, EC 1.14.99.64). Catalysed by beta-carotene/zeaxanthin 4-ketolase: AM218_09395.
Echinenone <=> 3-Hydroxyechinenone. Echinenone + 2 Reduced ferredoxin + H+ + Oxygen <=> 3-Hydroxyechinenone + 2 Oxidized ferredoxin + H2O (R07562, EC 1.14.15.24). Catalysed by beta-carotene 3-hydroxylase: AM218_09430.
3-Hydroxyechinenone <=> Phoenicoxanthin. 3-Hydroxyechinenone + 2 Reduced acceptor + 2 Oxygen <=> Phoenicoxanthin + 2 Acceptor + 3 H2O (R07567, EC 1.14.99.63). Catalysed by beta-carotene/zeaxanthin 4-ketolase: AM218_09395.
3-Hydroxyechinenone <=> Adonixanthin. 3-Hydroxyechinenone + 2 Reduced ferredoxin + H+ + Oxygen <=> Adonixanthin + 2 Oxidized ferredoxin + H2O (R07570, EC 1.14.15.24). Catalysed by beta-carotene 3-hydroxylase: AM218_09430.
Zeaxanthin <=> Adonixanthin. Zeaxanthin + 2 Reduced acceptor + 2 Oxygen <=> Adonixanthin + 2 Acceptor + 3 H2O (R07571, EC 1.14.99.64). Catalysed by beta-carotene/zeaxanthin 4-ketolase: AM218_09395.
Links beta-Cryptoxanthin and 3'-Hydroxyechinenone. beta-Cryptoxanthin + 2 Reduced acceptor + 2 Oxygen <=> 3'-Hydroxyechinenone + 2 Acceptor + 3 H2O (R07564, EC 1.14.99.63). Catalysed by beta-carotene/zeaxanthin 4-ketolase: AM218_09395.
beta-Cryptoxanthin <=> 3-Hydroxyechinenone. beta-Cryptoxanthin + 2 Reduced acceptor + 2 Oxygen <=> 3-Hydroxyechinenone + 2 Acceptor + 3 H2O (R07565, EC 1.14.99.64). Catalysed by beta-carotene/zeaxanthin 4-ketolase: AM218_09395.
Penicillin <=> 6-Aminopenicillanate. Penicillin + H2O <=> Carboxylate + 6-Aminopenicillanate (R02170, EC 3.5.1.11). Catalysed by penicillin G amidase: AM218_13135.
Fe-coproporphyrin III <=> Coproporphyrin III. Fe-coproporphyrin III + 2 H+ <=> Coproporphyrin III + Fe2+ (R11329, EC 4.99.1.9). Catalysed by protoporphyrin/coproporphyrin ferrochelatase: AM218_12415.
Aminofructose 6-phosphate <=> Iminoerythrose 4-phosphate. Aminofructose 6-phosphate + D-Ribose 5-phosphate <=> Iminoerythrose 4-phosphate + Sedoheptulose 7-phosphate (R06590, EC 2.2.1.1). Catalysed by transketolase: AM218_04830, AM218_04845.
4,4'-Diaponeurosporene <=> 4,4'-Diaponeurosporenic acid. 4,4'-Diaponeurosporene + 3 Reduced acceptor + 3 Oxygen <=> 4,4'-Diaponeurosporenic acid + 3 Acceptor + 4 H2O (R07654). Catalysed by diapolycopene oxygenase: AM218_14535.
4,4'-Diapolycopene <=> 4,4'-Diapolycopenedial. 4,4'-Diapolycopene + 4 Reduced acceptor + 4 Oxygen <=> 4,4'-Diapolycopenedial + 4 Acceptor + 6 H2O (R09671, EC 1.14.99.44). Catalysed by diapolycopene oxygenase: AM218_14535.
AMP <=> ADP. ATP + AMP <=> 2 ADP (R00127, EC 2.7.4.3). Catalysed by adenylate kinase: AM218_10410.
IMP <=> 1-(5'-Phosphoribosyl)-5-formamido-4-imidazolecarboxamide. IMP + H2O <=> 1-(5'-Phosphoribosyl)-5-formamido-4-imidazolecarboxamide (R01127, EC 3.5.4.10). Catalysed by phosphoribosylaminoimidazolecarboxamide formyltransferase / IMP cyclohydrolase: AM218_11865.
IMP <=> Xanthosine 5'-phosphate. IMP + NAD+ + H2O <=> Xanthosine 5'-phosphate + NADH + H+ (R01130, EC 1.1.1.205). Catalysed by IMP dehydrogenase: AM218_01360.
Xanthosine 5'-phosphate <=> Xanthine. Xanthosine 5'-phosphate + Diphosphate <=> Xanthine + 5-Phospho-alpha-D-ribose 1-diphosphate (R02142, EC 2.4.2.8). Catalysed by hypoxanthine phosphoribosyltransferase: AM218_10415.
Xanthosine 5'-phosphate <=> Xanthosine. Xanthosine 5'-phosphate + H2O <=> Xanthosine + Orthophosphate (R02719, EC 3.1.3.5). Catalysed by 5'-nucleotidase: AM218_02275; 5'/3'-nucleotidase: AM218_06915.
Xanthosine <=> Xanthine. Xanthosine + Orthophosphate <=> Xanthine + alpha-D-Ribose 1-phosphate (R02297, EC 2.4.2.1). Catalysed by purine-nucleoside phosphorylase: AM218_09615.
L-Asparagine <=> L-Aspartate. L-Asparagine + H2O <=> L-Aspartate + Ammonia (R00485, EC 3.5.1.1). Catalysed by L-asparaginase: AM218_08440; L-asparaginase / beta-aspartyl-peptidase: AM218_01875, AM218_05545.
Sulfate <=> Adenylyl sulfate. ATP + Sulfate <=> Diphosphate + Adenylyl sulfate (R00529, EC 2.7.7.4). Catalysed by sulfate adenylyltransferase subunit 1: AM218_07840; sulfate adenylyltransferase subunit 2: AM218_07835.
L-Asparagine <=> L-Aspartate. ATP + L-Aspartate + L-Glutamine + H2O <=> AMP + Diphosphate + L-Asparagine + L-Glutamate (R00578, EC 6.3.5.4). Catalysed by asparagine synthase (glutamine-hydrolysing): AM218_10500.
N-Acetylornithine <=> L-Ornithine. N-Acetylornithine + H2O <=> Acetate + L-Ornithine (R00669, EC 3.5.1.16). Catalysed by acetylornithine deacetylase: AM218_10905.
Ethanol <=> Acetaldehyde. Ethanol + NADP+ <=> Acetaldehyde + NADPH + H+ (R00746, EC 1.1.1.2). Catalysed by alcohol dehydrogenase (NADP+): AM218_11360.
5-Phosphoribosylamine <=> 5-Phospho-alpha-D-ribose 1-diphosphate. 5-Phosphoribosylamine + Diphosphate + L-Glutamate <=> L-Glutamine + 5-Phospho-alpha-D-ribose 1-diphosphate + H2O (R01072, EC 2.4.2.14). Catalysed by amidophosphoribosyltransferase: AM218_16040.
L-Leucine <=> 4-Methyl-2-oxopentanoate. L-Leucine + H2O + NAD+ <=> 4-Methyl-2-oxopentanoate + Ammonia + NADH + H+ (R01088, EC 1.4.1.9). Catalysed by leucine dehydrogenase: AM218_13815.
L-Leucine <=> 4-Methyl-2-oxopentanoate. L-Leucine + 2-Oxoglutarate <=> 4-Methyl-2-oxopentanoate + L-Glutamate (R01090, EC 2.6.1.42). Catalysed by branched-chain amino acid aminotransferase: AM218_02375, AM218_05940.
alpha-D-Glucose <=> beta-D-Glucose (R01602, EC 5.1.3.3). Catalysed by aldose 1-epimerase: AM218_09200.
N-Acetylornithine <=> N-Acetyl-L-glutamate 5-semialdehyde. N-Acetylornithine + 2-Oxoglutarate <=> N-Acetyl-L-glutamate 5-semialdehyde + L-Glutamate (R02283, EC 2.6.1.11). Catalysed by acetylornithine/N-succinyldiaminopimelate aminotransferase: AM218_10930.
Prunasin <=> Mandelonitrile. Prunasin + H2O <=> Mandelonitrile + D-Glucose (R02558, EC 3.2.1.21). Catalysed by beta-glucosidase: AM218_11275.
Long-chain acyl-CoA <=> Long-chain alcohol. Long-chain acyl-CoA + 2 NADPH + 2 H+ <=> Long-chain alcohol + 2 NADP+ + CoA (R10104, EC 1.2.1.84). Catalysed by alcohol-forming fatty acyl-CoA reductase: AM218_15260.
Prunasin <=> Amygdalin. Prunasin + D-Glucose <=> Amygdalin + H2O (R02985, EC 3.2.1.21). Catalysed by beta-glucosidase: AM218_11275.
(S)-3-Hydroxybutanoyl-CoA <=> Crotonoyl-CoA. (S)-3-Hydroxybutanoyl-CoA <=> Crotonoyl-CoA + H2O (R03026, EC 4.2.1.150, 4.2.1.17). Catalysed by enoyl-CoA hydratase: AM218_07355; short-chain-enoyl-CoA hydratase: AM218_00295, AM218_02120.
5-Phosphoribosylamine <=> 5'-Phosphoribosylglycinamide. ATP + 5-Phosphoribosylamine + Glycine <=> ADP + Orthophosphate + 5'-Phosphoribosylglycinamide (R04144, EC 6.3.4.13). Catalysed by phosphoribosylamine---glycine ligase: AM218_16030.
5'-Phosphoribosyl-N-formylglycinamide <=> 2-(Formamido)-N1-(5'-phosphoribosyl)acetamidine. ATP + 5'-Phosphoribosyl-N-formylglycinamide + L-Glutamine + H2O <=> ADP + Orthophosphate + 2-(Formamido)-N1-(5'-phosphoribosyl)acetamidine + L-Glutamate (R04463, EC 6.3.5.3). Catalysed by phosphoribosylformylglycinamidine synthase subunit PurQ / glutaminase: AM218_16010; phosphoribosylformylglycinamidine synthase subunit PurSL: AM218_16005.
2-(Formamido)-N1-(5'-phosphoribosyl)acetamidine <=> Aminoimidazole ribotide. ATP + 2-(Formamido)-N1-(5'-phosphoribosyl)acetamidine <=> ADP + Orthophosphate + Aminoimidazole ribotide (R04208, EC 6.3.3.1). Catalysed by phosphoribosylformylglycinamidine cyclo-ligase: AM218_16045.
Aminoimidazole ribotide <=> 5-Carboxyamino-1-(5-phospho-D-ribosyl)imidazole. ATP + Aminoimidazole ribotide + HCO3- <=> ADP + Orthophosphate + 5-Carboxyamino-1-(5-phospho-D-ribosyl)imidazole (R07404, EC 6.3.4.18). Catalysed by 5-(carboxyamino)imidazole ribonucleotide synthase: AM218_04535.
5-Carboxyamino-1-(5-phospho-D-ribosyl)imidazole <=> 1-(5-Phospho-D-ribosyl)-5-amino-4-imidazolecarboxylate (R07405, EC 5.4.99.18). Catalysed by 5-(carboxyamino)imidazole ribonucleotide mutase: AM218_04540, AM218_09730.
1-(5-Phospho-D-ribosyl)-5-amino-4-imidazolecarboxylate <=> 1-(5'-Phosphoribosyl)-5-amino-4-(N-succinocarboxamide)-imidazole. ATP + 1-(5-Phospho-D-ribosyl)-5-amino-4-imidazolecarboxylate + L-Aspartate <=> ADP + Orthophosphate + 1-(5'-Phosphoribosyl)-5-amino-4-(N-succinocarboxamide)-imidazole (R04591, EC 6.3.2.6). Catalysed by phosphoribosylaminoimidazole-succinocarboxamide synthase: AM218_16015.
1-(5'-Phosphoribosyl)-5-amino-4-(N-succinocarboxamide)-imidazole <=> 1-(5'-Phosphoribosyl)-5-amino-4-imidazolecarboxamide. 1-(5'-Phosphoribosyl)-5-amino-4-(N-succinocarboxamide)-imidazole <=> Fumarate + 1-(5'-Phosphoribosyl)-5-amino-4-imidazolecarboxamide (R04559, EC 4.3.2.2). Catalysed by adenylosuccinate lyase: AM218_03250.
1-(5'-Phosphoribosyl)-5-amino-4-imidazolecarboxamide <=> 1-(5'-Phosphoribosyl)-5-formamido-4-imidazolecarboxamide. 10-Formyltetrahydrofolate + 1-(5'-Phosphoribosyl)-5-amino-4-imidazolecarboxamide <=> Tetrahydrofolate + 1-(5'-Phosphoribosyl)-5-formamido-4-imidazolecarboxamide (R04560, EC 2.1.2.3). Catalysed by phosphoribosylaminoimidazolecarboxamide formyltransferase / IMP cyclohydrolase: AM218_11865.
(2S,3S)-3-Hydroxy-2-methylbutanoyl-CoA <=> 2-Methylbut-2-enoyl-CoA. (2S,3S)-3-Hydroxy-2-methylbutanoyl-CoA <=> 2-Methylbut-2-enoyl-CoA + H2O (R04204, EC 4.2.1.17). Catalysed by enoyl-CoA hydratase: AM218_07355.
2-Octaprenyl-6-methoxy-1,4-benzoquinone <=> 2-Octaprenyl-3-methyl-6-methoxy-1,4-benzoquinone. 2-Octaprenyl-6-methoxy-1,4-benzoquinone + S-Adenosyl-L-methionine <=> 2-Octaprenyl-3-methyl-6-methoxy-1,4-benzoquinone + S-Adenosyl-L-homocysteine (R04990). Catalysed by demethylmenaquinone methyltransferase / 2-methoxy-6-polyprenyl-1,4-benzoquinol methylase: AM218_07315.
UDP-glucose <=> Amylose. UDP-glucose + Amylose <=> UDP + Amylose (R00292, EC 2.4.1.11). Catalysed by glycogen synthase: AM218_03435.
D-Fructose <=> D-Fructose 6-phosphate. ATP + D-Fructose <=> ADP + D-Fructose 6-phosphate (R00760, EC 2.7.1.4). Catalysed by fructokinase: AM218_08985.
Sucrose <=> D-Fructose. Sucrose + H2O <=> D-Fructose + D-Glucose (R00801, EC 3.2.1.20). Catalysed by alpha-glucosidase: AM218_03000.
UDP-glucose <=> alpha,alpha'-Trehalose 6-phosphate. UDP-glucose + alpha-D-Glucose 6-phosphate <=> UDP + alpha,alpha'-Trehalose 6-phosphate (R02737, EC 2.4.1.15). Catalysed by trehalose 6-phosphate synthase/phosphatase: AM218_05015.
alpha,alpha'-Trehalose 6-phosphate <=> alpha,alpha-Trehalose. alpha,alpha'-Trehalose 6-phosphate + H2O <=> alpha,alpha-Trehalose + Orthophosphate (R02778, EC 3.1.3.12). Catalysed by trehalose 6-phosphate synthase/phosphatase: AM218_05015.
(S)-3-Methyl-2-oxopentanoic acid + Enzyme N6-(lipoyl)lysine <=> [Dihydrolipoyllysine-residue (2-methylpropanoyl)transferase] S-(2-methylbutanoyl)dihydrolipoyllysine + CO2 (R04225, EC 1.2.4.4). Catalysed by 2-oxoisovalerate dehydrogenase E1 component: AM218_06035, AM218_15570.
Prephytoene diphosphate <=> all-trans-Phytoene + Diphosphate (R07270, EC 2.5.1.32). Catalysed by 15-cis-phytoene synthase: AM218_09410.
Enzyme N6-(dihydrolipoyl)lysine + NAD+ <=> Enzyme N6-(lipoyl)lysine + NADH + H+ (R07618, EC 1.8.1.4). Catalysed by dihydrolipoyl dehydrogenase: AM218_09650, AM218_15815.

## Other genes on the map
AM218_05200: phosphate acyltransferase [K03621; EC 2.3.1.274]

## Modules complete in this genome
Lysine biosynthesis, DAP aminotransferase pathway, aspartate => lysine (M00527)
Cysteine biosynthesis, serine => cysteine (M00021)
Tryptophan biosynthesis, chorismate => tryptophan (M00023)
Histidine biosynthesis, PRPP => histidine (M00026)
Glyoxylate cycle (M00012)
Heme biosynthesis, plants and bacteria, glutamate => heme (M00121)
Lycopene biosynthesis, geranylgeranyl-PP => lycopene (M00097)
dTDP-L-Rha biosynthesis, Glc-1P => dTDP-L-Rha (M00793)
Astaxanthin biosynthesis, beta-carotene => astaxanthin (M01044)
Zeaxanthin biosynthesis, lycopene => beta-carotene => zeaxanthin (M01045)

## Related pathways
Glycolysis / Gluconeogenesis; Citrate cycle (TCA cycle); Pentose phosphate pathway; Ascorbate and aldarate metabolism; Ubiquinone and other terpenoid-quinone biosynthesis; Arginine biosynthesis; Purine metabolism; Alanine, aspartate and glutamate metabolism; Glycine, serine and threonine metabolism; Monobactam biosynthesis; Cysteine and methionine metabolism; Valine, leucine and isoleucine degradation; Valine, leucine and isoleucine biosynthesis; Lysine biosynthesis; Histidine metabolism; Tryptophan metabolism; Phenylalanine, tyrosine and tryptophan biosynthesis; Novobiocin biosynthesis; Cyanoamino acid metabolism; Starch and sucrose metabolism; Streptomycin biosynthesis; Polyketide sugar unit biosynthesis; Acarbose and validamycin biosynthesis; Glycerophospholipid metabolism; alpha-Linolenic acid metabolism; Glyoxylate and dicarboxylate metabolism; Butanoate metabolism; Riboflavin metabolism; Pantothenate and CoA biosynthesis; Porphyrin metabolism; Terpenoid backbone biosynthesis; Carotenoid biosynthesis; Biosynthesis of various plant secondary metabolites
